A KEGG organism pathway
Organism: Yersinia pestis 91001 (biovar Microtus) (Prokaryotes > Bacteria > Enterobacteria > Yersinia)
The steps and any description are KEGG's general ones. This genome's genes are matched to them by orthology.

[Reaction sequence 1]
Step 1: Acetyl-CoA + Oxaloacetate <=> Citrate. Citrate + CoA <=> Acetyl-CoA + H2O + Oxaloacetate (R00351, EC 2.3.3.1). Catalysed by citrate synthase: gltA (YP_1048).
Step 2: Citrate <=> cis-Aconitate. Citrate <=> cis-Aconitate + H2O (R01325, EC 4.2.1.3). Catalysed by aconitate hydratase: acnA (YP_2019); aconitate hydratase 2 / 2-methylisocitrate dehydratase: acnB (YP_0270).
Step 3: cis-Aconitate <=> Isocitrate. Isocitrate <=> cis-Aconitate + H2O (R01900, EC 4.2.1.3). Catalysed by aconitate hydratase: acnA; aconitate hydratase 2 / 2-methylisocitrate dehydratase: acnB.
Step 4: Isocitrate => Glyoxylate. Isocitrate <=> Succinate + Glyoxylate (R00479, EC 4.1.3.1). Catalysed by isocitrate/methylisocitrate lyase: aceA (YP_3087).
Step 5: Acetyl-CoA + Glyoxylate <=> (S)-Malate. (S)-Malate + CoA <=> Acetyl-CoA + H2O + Glyoxylate (R00472, EC 2.3.3.9). Catalysed by malate synthase: aceB (YP_3088).
Step 6: (S)-Malate <=> Oxaloacetate. (S)-Malate + NAD+ <=> Oxaloacetate + NADH + H+ (R00342, EC 1.1.1.37). Catalysed by malate dehydrogenase: mdh (YP_0567).

[Further reactions]
- 2-Phosphoglycolate => Glycolate. 2-Phosphoglycolate + H2O <=> Glycolate + Orthophosphate (R01334, EC 3.1.3.18). Catalysed by phosphoglycolate phosphatase: gph (YP_0158).
- Hydrogen peroxide => Oxygen. 2 Hydrogen peroxide <=> Oxygen + 2 H2O (R00009, EC 1.11.1.6). Catalysed by catalase: katA (YP_0931).
- Glycine => L-Serine. 5,10-Methylenetetrahydrofolate + Glycine + H2O <=> Tetrahydrofolate + L-Serine (R00945, EC 2.1.2.1). Catalysed by glycine hydroxymethyltransferase: glyA (YP_2548).
- Hydroxypyruvate => D-Glycerate. D-Glycerate + NAD+ <=> Hydroxypyruvate + NADH + H+ (R01388, EC 1.1.1.81). Catalysed by glyoxylate/hydroxypyruvate/2-ketogluconate reductase: ldhA3 (YP_3988).
- Hydroxypyruvate => D-Glycerate. D-Glycerate + NADP+ <=> Hydroxypyruvate + NADPH + H+ (R01392, EC 1.1.1.79, 1.1.1.81). Catalysed by glyoxylate/hydroxypyruvate/2-ketogluconate reductase: ldhA3.
- Glycine => Ammonia. Glycine + Tetrahydrofolate + NAD+ <=> 5,10-Methylenetetrahydrofolate + Ammonia + CO2 + NADH + H+ (R01221, EC 1.4.1.27). Catalysed by glycine cleavage system P protein (glycine dehydrogenase): gcvP (YP_3602); dihydrolipoyl dehydrogenase: lpd (YP_3131), lpdA (YP_0268); glycine cleavage system T protein (aminomethyltransferase): gcvT (YP_3604); glycine cleavage system H protein: gcsH (YP_3603).
- Formate <=> CO2. Formate + NAD+ <=> H+ + CO2 + NADH (R00519, EC 1.17.1.9). Catalysed by formate dehydrogenase iron-sulfur subunit: fdoH (YP_3969); formate dehydrogenase subunit gamma: fdoI (YP_3968).
- Glycolate <=> Glyoxylate. Glycolate + NADP+ <=> Glyoxylate + NADPH + H+ (R00465, EC 1.1.1.79). Catalysed by glyoxylate/hydroxypyruvate/2-ketogluconate reductase: ldhA3.
- L-Glutamate => L-Glutamine. ATP + L-Glutamate + Ammonia <=> ADP + Orthophosphate + L-Glutamine (R00253, EC 6.3.1.2). Catalysed by glutamine synthetase: glnA (YP_0025).
- D-Glycerate => 2-Phospho-D-glycerate. D-Glycerate + ATP <=> 2-Phospho-D-glycerate + ADP (R08572, EC 2.7.1.165). Catalysed by glycerate 2-kinase: glxK (YP_3343).
- Acetate => Acetyl-CoA. ATP + Acetate + CoA <=> AMP + Diphosphate + Acetyl-CoA (R00235, EC 6.2.1.1). Catalysed by acetyl-CoA synthetase: acs (YP_0406).
- 4-Hydroxy-2-oxoglutarate <=> Pyruvate + Glyoxylate (R00470, EC 4.1.3.42). Catalysed by 2-dehydro-3-deoxyphosphogluconate aldolase / (4S)-4-hydroxy-2-oxoglutarate aldolase: eda (YP_1910).
- N-Formylderivatives => Formate. N-Formyl-L-glutamate + H2O <=> Formate + L-Glutamate (R00525, EC 3.5.1.68). Catalysed by N-formylglutamate deformylase: hutG (YP_1713).
- N-Formylderivatives => Formate. 10-Formyltetrahydrofolate + H2O <=> Formate + Tetrahydrofolate (R00944, EC 3.5.1.10). Catalysed by formyltetrahydrofolate deformylase: purU (YP_1970).
- meso-Tartaric acid <=> 2-Hydroxy-3-oxosuccinate. meso-Tartaric acid + NAD+ <=> 2-Hydroxy-3-oxosuccinate + NADH + H+ (R02545, EC 1.1.1.93). Catalysed by tartrate dehydrogenase/decarboxylase / D-malate dehydrogenase: leuB1 (YP_2311).
- (R,R)-Tartaric acid <=> 2-Hydroxy-3-oxosuccinate. (R,R)-Tartaric acid + NAD+ <=> 2-Hydroxy-3-oxosuccinate + NADH + H+ (R06180, EC 1.1.1.93). Catalysed by tartrate dehydrogenase/decarboxylase / D-malate dehydrogenase: leuB1.

[Compounds on the reference map, across all species]
Oxygen; CO2; Ammonia; Pyruvate; Acetyl-CoA; L-Glutamate; 2-Oxoglutarate; Hydrogen peroxide; Acetate; Oxaloacetate; Glycine; Succinate; Glyoxylate; Formate; L-Glutamine; L-Serine; Succinyl-CoA; Propanoyl-CoA; Glycerone phosphate; Butanoyl-CoA; (S)-Malate; Citrate; Glycolate; Hydroxypyruvate; 3-Phospho-D-glycerate; Oxalate; D-Glycerate; Glycolaldehyde; Isocitrate; Oxalyl-CoA; Acetoacetyl-CoA; cis-Aconitate; meso-Tartaric acid; 2-Phospho-D-glycerate; (S)-Methylmalonyl-CoA; Formyl-CoA; Crotonoyl-CoA; Pentanoyl-CoA; (R,R)-Tartaric acid; Dihydroxyfumarate; 2-Phosphoglycolate; 4-Hydroxy-2-oxoglutarate; 2-Hydroxy-3-oxopropanoate; D-Ribulose 1,5-bisphosphate; (R)-Methylmalonyl-CoA; Ethylene glycol; Mesaconate; 3-Ethylmalate; 3-Oxalomalate; 3-Propylmalate; Formyl phosphate; 2-Hydroxy-3-oxoadipate; 2-Hydroxy-3-oxosuccinate; trans-2,3-Epoxysuccinate; (R)-3-Hydroxybutanoyl-CoA; L-threo-3-Methylaspartate; L-Malyl-CoA; L-erythro-3-Methylmalyl-CoA; 2-Methylfumaryl-CoA; N-Formylderivatives; (2S)-Ethylmalonyl-CoA; (2S)-Methylsuccinyl-CoA; (2R)-Ethylmalonyl-CoA; D-Ribulose 1-phosphate

The pathway described above: Glyoxylate and dicarboxylate metabolism - Yersinia pestis 91001 (biovar Microtus)
KEGG pathway ypm00630
Class: Metabolism > Carbohydrate metabolism

[Modules complete in this genome]
- Glyoxylate cycle (M00012)
- Glycine cleavage system (M00621)

[Related pathways]
- Glycolysis / Gluconeogenesis; Citrate cycle (TCA cycle); Pentose phosphate pathway; Ascorbate and aldarate metabolism; Fatty acid degradation; Purine metabolism; Alanine, aspartate and glutamate metabolism; Glycine, serine and threonine metabolism; Pyruvate metabolism; Carbon fixation by Calvin cycle; Vitamin B6 metabolism; Nitrogen metabolism
